Cellulosilyticum lentocellum DSM 5427 (cgj-tang/MAMBO_MCMC_run): Citric Acid Cycle
Organism: Cellulosilyticum lentocellum DSM 5427
5 reactions and 8 genes.
The model file names no subsystems; reactions are grouped by the subsystem or pathway that their identifiers have in BiGG, VMH, KEGG or MetaCyc, so a group may be only a fragment of its pathway.

1. fumarate reductase (FRD3), EC 1.3.99.1
   2-Demethylmenaquinol 8 + Fumarate → 2-Demethylmenaquinone 8 + Succinate  (cytosol)

2. fumarase (FUM), EC 4.2.1.2
   Fumarate + H2O ⇌ (S)-malate(2-)  (cytosol)
   Genes: g.2732.peg.2804 or g.2732.peg.2941

3. Oxaloacetate synthase, reversible (OAASr), EC 2.3.3.1, 2.3.3.3, 4.1.3.7
   Citrate + CoA + H+ ⇌ Acetyl-CoA + H2O + Oxaloacetate  (cytosol)
   Genes: g.2732.peg.3225 or g.2732.peg.1729 or g.2732.peg.1294 or g.2732.peg.2919

4. ITP oxaloacetate carboxy lyase adding ITP phosphoenolpyruvate forming, irreversible (OAACLi)
   ITP(3-) + Oxaloacetate → CO2 + IDP(3-) + Phosphoenolpyruvate  (cytosol)
   Genes: g.2732.peg.1057

5. phosphoenolpyruvate carboxykinase (PPCKr), EC 4.1.1.49
   ATP + Oxaloacetate ⇌ ADP + CO2 + Phosphoenolpyruvate  (cytosol)
   Genes: g.2732.peg.2951